Pantothenate and CoA biosynthesis in Acinetobacter baumannii strain 470.3358
Subsystem of iCN718 strain model 470.3358, a genome-scale metabolic model of Acinetobacter baumannii strain 470.3358. It holds 11 reactions and 10 genes.

reaction | equation | compartment | EC | gene rule | PMID
ACLS: Acetolactate synthase | H+ + 2 Pyruvate => (S)-2-Acetolactate + CO2 | cytosol | 2.2.1.6 | ABAYE2836 or (ABAYE3239 and ABAYE3240) | -
MOHMT: 3-methyl-2-oxobutanoate hydroxymethyltransferase | 3-Methyl-2-oxobutanoate + H2O + 5,10-Methylenetetrahydrofolate => 2-Dehydropantoate + 5,6,7,8-Tetrahydrofolate | cytosol | 2.1.2.11 | ABAYE3175 | -
DPR: 2-dehydropantoate 2-reductase | 2-Dehydropantoate + H+ + NADPH => NADP+ + (R)-Pantoate | cytosol | 1.1.1.169 | ABAYE3238 | -
PBAL: Pantoate---beta-alanine ligase | Beta-Alanine + ATP C10H12N5O13P3 + (R)-Pantoate => AMP C10H12N5O7P + 2 H+ + (R)-Pantothenate + Diphosphate | cytosol | 6.3.2.1 | ABAYE3174 | -
PNTK: Pantothenate kinase | ATP C10H12N5O13P3 + (R)-Pantothenate => D-4'-Phosphopantothenate + ADP C10H12N5O10P2 + H+ | cytosol | 2.7.1.33 | ABAYE3016 | -
PPNCL2: Phosphopantothenate-cysteine ligase | D-4'-Phosphopantothenate + CTP C9H12N3O14P3 + L-Cysteine => N-((R)-4-Phosphopantothenoyl)-L-cysteine + CMP C9H12N3O8P + H+ + Diphosphate | cytosol | 6.3.2.5 | ABAYE0524 | -
PPCDC: Phosphopantothenoylcysteine decarboxylase | N-((R)-4-Phosphopantothenoyl)-L-cysteine + H+ => CO2 + Pantetheine 4'-phosphate | cytosol | 4.1.1.36 | ABAYE0524 | -
PTPATi: Pantetheine-phosphate adenylyltransferase | ATP C10H12N5O13P3 + H+ + Pantetheine 4'-phosphate => Dephospho-CoA + Diphosphate | cytosol | 2.7.7.3 | ABAYE2969 | -
DPCOAK: Dephospho-CoA kinase | ATP C10H12N5O13P3 + Dephospho-CoA => ADP C10H12N5O10P2 + CoA + H+ | cytosol | 2.7.1.24 | ABAYE3447 | -
APCPT: ATP:pantothenoyl-L-cysteine 4'-phosphotransferase | ATP C10H12N5O13P3 + N-Pantothenoylcysteine => N-((R)-4-Phosphopantothenoyl)-L-cysteine + ADP C10H12N5O10P2 + H+ | cytosol | 2.7.1.33 | ABAYE3016 | -
APNPT: ATP:pantetheine 4'-phosphotransferase | ATP C10H12N5O13P3 + Pantetheine => ADP C10H12N5O10P2 + H+ + Pantetheine 4'-phosphate | cytosol | 2.7.1.33, 2.7.1.34 | ABAYE3016 | -

Genes: ABAYE2836, ABAYE3239, ABAYE3240, ABAYE3175, ABAYE3238, ABAYE3174, ABAYE3016, ABAYE0524, ABAYE2969, ABAYE3447